Staphylococcus_aureus_subsp._aureus_MSSA476_SEED_model (yw595/SEED): De Novo Purine Biosynthesis
Organism: Staphylococcus aureus subsp. aureus MSSA476
11 reactions and 13 genes.

1. ATP:D-ribose-5-phosphate pyrophosphotransferase (rxn00770), EC 2.7.6.1
   ATP + ribose-5-phosphate <=> AMP + PRPP  (cytosol)
   Genes: peg.452

2. 5-Phosphoribosylamine:pyrophosphate phosphoribosyltransferase (rxn00790), EC 2.4.2.14
   H2O + L-Glutamine + PRPP => PPi + L-Glutamate + 5-Phosphoribosylamine  (cytosol)
   Genes: peg.997

3. 5-Phospho-D-ribosylamine:glycine ligase (ADP-forming) (rxn02895), EC 6.3.4.13
   ATP + Glycine + 5-Phosphoribosylamine => ADP + Phosphate + H+ + GAR  (cytosol)
   Genes: peg.1001

4. 10-Formyltetrahydrofolate:5'-phosphoribosylglycinamide (rxn03004), EC 2.1.2.2
   10-Formyltetrahydrofolate + GAR <=> H+ + Tetrahydrofolate + N-Formyl-GAR  (cytosol)
   Genes: peg.999

5. 10-Formyltetrahydrofolate:5'-phosphoribosyl-5-amino-4- (rxn03137), EC 2.1.2.3
   10-Formyltetrahydrofolate + AICAR <=> Tetrahydrofolate + FAICAR  (cytosol)
   Genes: peg.1000

6. IMP 1,2-hydrolase (decyclizing) (rxn00832), EC 2.1.2.3, 3.5.4.10
   H2O + IMP <=> FAICAR  (cytosol)
   Genes: peg.1000

7. 5'-Phosphoribosylformylglycinamide:L-glutamine amido-ligase (rxn03084), EC 6.3.5.3
   H2O + ATP + L-Glutamine + N-Formyl-GAR => ADP + Phosphate + L-Glutamate + H+ + 5'-Phosphoribosylformylglycinamidine  (cytosol)
   Genes: peg.994 and peg.994 and peg.995 and peg.996 and peg.994 and peg.995

8. 2-(Formamido)-N1-(5-phosphoribosyl)acetamidine cyclo-ligase (rxn02937), EC 6.3.3.1
   ATP + 5'-Phosphoribosylformylglycinamidine <=> ADP + Phosphate + H+ + AIR  (cytosol)
   Genes: peg.998

9. 1-(5-Phospho-D-ribosyl)-5-amino-4-imidazolecarboxylate carboxy-lyase (rxn02938), EC 4.1.1.21
   H+ + 5'-Phosphoribosyl-4-carboxy-5-aminoimidazole => CO2 + AIR  (cytosol)
   Genes: peg.991 and peg.992

10. 1-(5-Phosphoribosyl)-5-amino-4-carboxyimidazole:L-aspartate ligase (rxn03147), EC 6.3.2.6
   ATP + L-Aspartate + 5'-Phosphoribosyl-4-carboxy-5-aminoimidazole => ADP + Phosphate + 2 H+ + SAICAR  (cytosol)
   Genes: peg.993

11. 1-(5'-Phosphoribosyl)-5-amino-4-(N-succinocarboxamide)-imidazole (rxn03136), EC 4.3.2.2
   SAICAR <=> Fumarate + AICAR  (cytosol)
   Genes: peg.1815